One subsystem of ecModel (SysBioChalmers/EnzymeConstrained_humanModels), a genome-scale metabolic model of Homo sapiens: 55 reactions and 10 genes.

- linoleoyl-CoA + O2 → pmet_HMR_3301 in the peroxisome. (arm), encoded by ACOX3 or ACOX1.
- 12.8601 prot_O15254 [extracellular] + pmet_HMR_3301 [peroxisome] → H2O2 [peroxisome] + trans,cis,cis-2,9,12-octadecatrienoyl-CoA [peroxisome]. (No1), encoded by ACOX3.
- H2O [peroxisome] + trans,cis,cis-2,9,12-octadecatrienoyl-CoA [peroxisome] + 1.5288e-07 prot_Q08426 [extracellular] → (3S)-3-hydroxylinoleoyl-CoA [peroxisome]. (No1), encoded by EHHADH.
- (3S)-3-hydroxylinoleoyl-CoA + NAD+ → pmet_HMR_3304 in the peroxisome. (arm), encoded by EHHADH or HSD17B4.
- 1.5288e-07 prot_Q08426 [extracellular] + pmet_HMR_3304 [peroxisome] → 3-oxolinoleoyl-CoA [peroxisome] + H+ [peroxisome] + NADH [peroxisome]. (No1), encoded by EHHADH.
- 3-oxolinoleoyl-CoA + CoA → pmet_HMR_3305 in the peroxisome. (arm), encoded by ACAA1 or MYO5B.
- 1.8769e-05 prot_P09110 [extracellular] + pmet_HMR_3305 [peroxisome] → acetyl-CoA [peroxisome] + cis,cis-palmito-7,10-dienoyl-CoA [peroxisome]. (No1), encoded by ACAA1.
- cis,cis-palmito-7,10-dienoyl-CoA + O2 → pmet_HMR_3306 in the peroxisome. (arm), encoded by ACOX3 or ACOX1.
- 12.8601 prot_O15254 [extracellular] + pmet_HMR_3306 [peroxisome] → H2O2 [peroxisome] + trans,cis,cis-2,7,10-hexadecatrienoyl-CoA [peroxisome]. (No1), encoded by ACOX3.
- H2O [peroxisome] + trans,cis,cis-2,7,10-hexadecatrienoyl-CoA [peroxisome] + 1.5288e-07 prot_Q08426 [extracellular] → (3S)-3-hydroxy-cis,cis-palmito-7,10-dienoyl-CoA [peroxisome]. (No1), encoded by EHHADH.
- (3S)-3-hydroxy-cis,cis-palmito-7,10-dienoyl-CoA + NAD+ → pmet_HMR_3309 in the peroxisome. (arm), encoded by EHHADH or HSD17B4.
- 1.5288e-07 prot_Q08426 [extracellular] + pmet_HMR_3309 [peroxisome] → 3-oxo-cis,cis-7,10-hexadecadienoyl-CoA [peroxisome] + H+ [peroxisome] + NADH [peroxisome]. (No1), encoded by EHHADH.
- 3-oxo-cis,cis-7,10-hexadecadienoyl-CoA + CoA → pmet_HMR_3310 in the peroxisome. (arm), encoded by ACAA1 or MYO5B.
- 1.8769e-05 prot_P09110 [extracellular] + pmet_HMR_3310 [peroxisome] → acetyl-CoA [peroxisome] + cis,cis-myristo-5,8-dienoyl-CoA [peroxisome]. (No1), encoded by ACAA1.
- cis,cis-myristo-5,8-dienoyl-CoA + O2 → pmet_HMR_3311 in the peroxisome. (arm), encoded by ACOX3 or ACOX1.
- 12.8601 prot_O15254 [extracellular] + pmet_HMR_3311 [peroxisome] → H2O2 [peroxisome] + trans-2-cis,cis-5,8-tetradecatrienoyl-CoA [peroxisome]. (No1), encoded by ACOX3.
- H2O [peroxisome] + trans-2-cis,cis-5,8-tetradecatrienoyl-CoA [peroxisome] + 1.5288e-07 prot_Q08426 [extracellular] → 3(S)-hydroxy-(5Z,8Z)-tetradecadienoyl-CoA [peroxisome]. (No1), encoded by EHHADH.
- 3(S)-hydroxy-(5Z,8Z)-tetradecadienoyl-CoA + NAD+ → pmet_HMR_3314 in the peroxisome. (arm), encoded by EHHADH or HSD17B4.
- 1.5288e-07 prot_Q08426 [extracellular] + pmet_HMR_3314 [peroxisome] → 3-oxo-cis,cis-5,8-tetradecadienoyl-CoA [peroxisome] + H+ [peroxisome] + NADH [peroxisome]. (No1), encoded by EHHADH.
- 3-oxo-cis,cis-5,8-tetradecadienoyl-CoA + CoA → pmet_HMR_3315 in the peroxisome. (arm), encoded by ACAA1 or MYO5B.
- 1.8769e-05 prot_P09110 [extracellular] + pmet_HMR_3315 [peroxisome] → acetyl-CoA [peroxisome] + cis,cis-3,6-dodecadienoyl-CoA [peroxisome]. (No1), encoded by ACAA1.
- cis,cis-3,6-dodecadienoyl-CoA + O2 → pmet_HMR_3316 in the peroxisome. (arm), encoded by EHHADH or ECI1 or ECI2.
- 1.5288e-07 prot_Q08426 [extracellular] + pmet_HMR_3316 [peroxisome] → H2O2 [peroxisome] + trans,cis-lauro-2,6-dienoyl-CoA [peroxisome]. (No1), encoded by EHHADH.
- H2O [peroxisome] + trans,cis-lauro-2,6-dienoyl-CoA [peroxisome] + 1.5288e-07 prot_Q08426 [extracellular] → (3S)-3-hydroxydodec-cis-6-enoyl-CoA [peroxisome]. (No1), encoded by EHHADH.
- (3S)-3-hydroxydodec-cis-6-enoyl-CoA + NAD+ → pmet_HMR_3319 in the peroxisome. (arm), encoded by EHHADH or HSD17B4.
- 1.5288e-07 prot_Q08426 [extracellular] + pmet_HMR_3319 [peroxisome] → 3-oxolaur-6-cis-enoyl-CoA [peroxisome] + H+ [peroxisome] + NADH [peroxisome]. (No1), encoded by EHHADH.
- 3-oxolaur-6-cis-enoyl-CoA + CoA → pmet_HMR_3320 in the peroxisome. (arm), encoded by ACAA1 or MYO5B.
- 1.8769e-05 prot_P09110 [extracellular] + pmet_HMR_3320 [peroxisome] → 4-cis-decenoyl-CoA [peroxisome] + acetyl-CoA [peroxisome]. (No1), encoded by ACAA1.
- 4-cis-decenoyl-CoA → pmet_HMR_3321 in the peroxisome. (arm), encoded by ACOX3 or ACOX1.
- 12.8601 prot_O15254 [extracellular] + pmet_HMR_3321 [peroxisome] → 2-trans-4-cis-decadienoyl-CoA [peroxisome] + 2 H+ [peroxisome]. (No1), encoded by ACOX3.
- 2-trans-4-cis-decadienoyl-CoA + NAD+ → pmet_HMR_3322 in the peroxisome. (arm), encoded by DECR1 or DECR2.
- 6.4094e-05 prot_Q16698 [extracellular] + pmet_HMR_3322 [peroxisome] → H+ [peroxisome] + NADH [peroxisome] + trans-3-decenoyl-CoA [peroxisome]. (No1), encoded by DECR1.
- trans-3-decenoyl-CoA → pmet_HMR_3323_REV in the peroxisome. (reversible) (arm), encoded by EHHADH or ECI1 or ECI2.
- 1.5288e-07 prot_Q08426 [extracellular] + pmet_HMR_3323_REV [peroxisome] → (2E)-decenoyl-CoA [peroxisome]. (reversible) (No1), encoded by EHHADH.
- (2E)-decenoyl-CoA → pmet_HMR_3323 in the peroxisome. (arm), encoded by EHHADH or ECI1 or ECI2.
- 1.5288e-07 prot_Q08426 [extracellular] + pmet_HMR_3323 [peroxisome] → trans-3-decenoyl-CoA [peroxisome]. (No1), encoded by EHHADH.
- 1.0175e-05 prot_P42126 [extracellular] + pmet_HMR_3323 [peroxisome] → trans-3-decenoyl-CoA [peroxisome]. (No2), encoded by ECI1.
- 1.0175e-05 prot_O75521 [extracellular] + pmet_HMR_3323 [peroxisome] → trans-3-decenoyl-CoA [peroxisome]. (No3), encoded by ECI2.
- 1.0175e-05 prot_P42126 [extracellular] + pmet_HMR_3323_REV [peroxisome] → (2E)-decenoyl-CoA [peroxisome]. (reversible) (No2), encoded by ECI1.
- 1.0175e-05 prot_O75521 [extracellular] + pmet_HMR_3323_REV [peroxisome] → (2E)-decenoyl-CoA [peroxisome]. (reversible) (No3), encoded by ECI2.
- 6.4094e-05 prot_Q9NUI1 [extracellular] + pmet_HMR_3322 [peroxisome] → H+ [peroxisome] + NADH [peroxisome] + trans-3-decenoyl-CoA [peroxisome]. (No2), encoded by DECR2.
- 12.8601 prot_Q15067 [extracellular] + pmet_HMR_3321 [peroxisome] → 2-trans-4-cis-decadienoyl-CoA [peroxisome] + 2 H+ [peroxisome]. (No2), encoded by ACOX1.
- 1.8769e-05 prot_Q9ULV0 [extracellular] + pmet_HMR_3320 [peroxisome] → 4-cis-decenoyl-CoA [peroxisome] + acetyl-CoA [peroxisome]. (No2), encoded by MYO5B.
- 1.4172e-06 prot_P51659 [extracellular] + pmet_HMR_3319 [peroxisome] → 3-oxolaur-6-cis-enoyl-CoA [peroxisome] + H+ [peroxisome] + NADH [peroxisome]. (No2), encoded by HSD17B4.
- 1.0175e-05 prot_P42126 [extracellular] + pmet_HMR_3316 [peroxisome] → H2O2 [peroxisome] + trans,cis-lauro-2,6-dienoyl-CoA [peroxisome]. (No2), encoded by ECI1.
- 1.0175e-05 prot_O75521 [extracellular] + pmet_HMR_3316 [peroxisome] → H2O2 [peroxisome] + trans,cis-lauro-2,6-dienoyl-CoA [peroxisome]. (No3), encoded by ECI2.
- 1.8769e-05 prot_Q9ULV0 [extracellular] + pmet_HMR_3315 [peroxisome] → acetyl-CoA [peroxisome] + cis,cis-3,6-dodecadienoyl-CoA [peroxisome]. (No2), encoded by MYO5B.
- 1.4172e-06 prot_P51659 [extracellular] + pmet_HMR_3314 [peroxisome] → 3-oxo-cis,cis-5,8-tetradecadienoyl-CoA [peroxisome] + H+ [peroxisome] + NADH [peroxisome]. (No2), encoded by HSD17B4.
- 12.8601 prot_Q15067 [extracellular] + pmet_HMR_3311 [peroxisome] → H2O2 [peroxisome] + trans-2-cis,cis-5,8-tetradecatrienoyl-CoA [peroxisome]. (No2), encoded by ACOX1.
- 1.8769e-05 prot_Q9ULV0 [extracellular] + pmet_HMR_3310 [peroxisome] → acetyl-CoA [peroxisome] + cis,cis-myristo-5,8-dienoyl-CoA [peroxisome]. (No2), encoded by MYO5B.
- 1.4172e-06 prot_P51659 [extracellular] + pmet_HMR_3309 [peroxisome] → 3-oxo-cis,cis-7,10-hexadecadienoyl-CoA [peroxisome] + H+ [peroxisome] + NADH [peroxisome]. (No2), encoded by HSD17B4.
- 12.8601 prot_Q15067 [extracellular] + pmet_HMR_3306 [peroxisome] → H2O2 [peroxisome] + trans,cis,cis-2,7,10-hexadecatrienoyl-CoA [peroxisome]. (No2), encoded by ACOX1.
- 1.8769e-05 prot_Q9ULV0 [extracellular] + pmet_HMR_3305 [peroxisome] → acetyl-CoA [peroxisome] + cis,cis-palmito-7,10-dienoyl-CoA [peroxisome]. (No2), encoded by MYO5B.
- 1.4172e-06 prot_P51659 [extracellular] + pmet_HMR_3304 [peroxisome] → 3-oxolinoleoyl-CoA [peroxisome] + H+ [peroxisome] + NADH [peroxisome]. (No2), encoded by HSD17B4.
- 12.8601 prot_Q15067 [extracellular] + pmet_HMR_3301 [peroxisome] → H2O2 [peroxisome] + trans,cis,cis-2,9,12-octadecatrienoyl-CoA [peroxisome]. (No2), encoded by ACOX1.

Genes: ACOX3, ACOX1, EHHADH, HSD17B4, ACAA1, MYO5B, ECI1, ECI2, DECR1, DECR2

Subsystem: Beta oxidation of di-unsaturated fatty acids (n-6) (peroxisomal)